EMBL GEMs Erythrobacter litoralis DSM 8509, a genome-scale metabolic model of Erythrobacter litoralis DSM 8509: subsystems with one or two reactions
The model file names no subsystems; reactions are grouped by the subsystem or pathway that their identifiers have in BiGG, VMH, KEGG or MetaCyc, so a group may be only a fragment of its pathway.

Benzoate degradation
1. 3-oxoadipyl-CoA thiolase (3OXCOAT), EC 2.3.1.174
   CoA + 3-Oxoadipyl-CoA → Acetyl-CoA + Succinyl-CoA  (cytosol)
   Genes: WP_034902345.1 or WP_034903403.1

Urea cycle and metabolism of amino groups
1. 4-Aminobutyraldehyde:NAD+ oxidoreductase (4ABUTD), EC 1.2.1.3
   4-Aminobutanal + H2O + NADP+ → 4-Aminobutanoate + 2 H+ + NADPH  (cytosol)
   Genes: WP_034906437.1

Carbohydrate Metabolism
1. Acetolactate decarboxylase (ACLDC), EC 4.1.1.5
   (S)-2-Acetolactate + H+ → CO2 + R Acetoin  (cytosol)

Propanoate metabolism
1. Acetyl-CoA synthase (propionate) (ACS2), EC 6.2.1.17
   ATP + CoA + Propionate (n-C3:0) → AMP + Propanoyl-CoA + Diphosphate  (cytosol)
   Genes: WP_034900741.1 or WP_034904519.1
2. (S)-Methylmalonate semialdehyde:NAD+ oxidoreductase (CoA-propanoylating) (MMTSAO), EC 1.2.1.27
   CoA + NAD+ + (S)-Methylmalonate semialdehyde → CO2 + NADH + Propanoyl-CoA  (cytosol)

Pyruvate Met
1. Acylphosphatase (2) (ACYP_2), EC 3.6.1.7
   Acetyl phosphate + H2O → Acetate + H+ + Phosphate  (cytosol)
   Genes: WP_034900708.1

Nucleotide Metabolism
1. Adenylate kinase (Inorganic triphosphate) (ADK2), EC 2.7.4.3
   AMP + Inorganic triphosphate ⇌ ADP + Diphosphate  (cytosol)
   Genes: WP_034905238.1
2. CTP synthase  NH3 (CTPS1), EC 6.3.4.2
   ATP + Ammonium + UTP → ADP + CTP + 2 H+ + Phosphate  (cytosol)
   Genes: WP_034901601.1

Nucleotides
1. Adenylate kinase (d form) (ADKd)
   DAMP + DATP ⇌ 2 DADP  (cytosol)
   Genes: WP_034905238.1
2. Sulfate adenylyltransferase (SADT), EC 2.7.7.4
   ATP + H+ + Sulfate → Adenosine 5'-phosphosulfate + Diphosphate  (cytosol)
   Genes: WP_034905771.1 and WP_034905773.1

Coenzymes and prosthetic groups
1. 4 amino 5 hydroxymethyl 2 methylpyrimidine synthetase (AHMMPS_1)
   5-amino-1-(5-phospho-D-ribosyl)imidazole + H2O → 4-Amino-5-hydroxymethyl-2-methylpyrimidine + Glycolaldehyde + 0.5 O2 + Phosphate  (cytosol)
   Genes: WP_034906197.1

TCA cycle
1. Pyruvate dehydrogenase (dihydrolipoamide dehydrogenase) reversible (PDHcr), EC 1.8.1.4
   NAD+ + Dihydrolipoamide → H+ + NADH + Lipoamide  (cytosol)
   Genes: WP_034904430.1 or WP_034904972.1
2. Oxoglutarate dehydrogenase (lipoamide) (AKGDa), EC 1.2.4.2
   2-Oxoglutarate + H+ + Lipoamide ⇌ CO2 + S Succinyldihydrolipoamide  (cytosol)
   Genes: WP_034904968.1

Glycerolipid metabolism
1. Alcohol dehydrogenase  glycerol  NADP (ALCD19y), EC 1.1.1.72
   D-Glyceraldehyde + H+ + NADPH → Glycerol + NADP+  (cytosol)
   Genes: WP_034904357.1
2. D-Glyceraldehyde dehydrogenase (GLYALDDr), EC 1.2.1.3
   D-Glyceraldehyde + H2O + NAD+ → (R)-Glycerate + 2 H+ + NADH  (cytosol)
   Genes: WP_034900736.1 or WP_034906437.1

Redox Metabolism
1. Peroxidase (multiple substrates) (PRDX), EC 1.11.1.7
   Hydrogen peroxide + Methanol → Formaldehyde + 2 H2O  (cytosol)
   Genes: WP_034906710.1
2. Aldehyde dehydrogenase  formaldehyde  NAD (ALDD1), EC 1.2.1.46
   Formaldehyde + H2O + NAD+ → Formate + 2 H+ + NADH  (cytosol)
   Genes: WP_034900736.1 or WP_034906227.1

Sulfur metabolism
1. Aminoacetaldehyde oxidation (ALDD31)
   Aminoacetaldehyde + H2O + NAD+ → Glycine + 2 H+ + NADH  (cytosol)
   Genes: WP_034906437.1
2. Adenosine 5'-phosphosulfate reductase; (APSR), EC 1.8.4.10
   Adenosine 5'-phosphosulfate + Reduced thioredoxin → AMP + 2 H+ + Sulfite + Oxidized thioredoxin  (cytosol)
   Genes: WP_034903531.1

Ubiquinone Biosynthesis
1. S-adenosylmethione:2-demthylmenaquinone methyltransferase (menaquinone 8) (AMMQT8)
   2-Demethylmenaquinone 8 + S-Adenosyl-L-methionine + H+ → S-Adenosyl-L-homocysteine + Menaquinol 8  (cytosol)
   Genes: WP_051698406.1

Glycine, serine and threonine metabolism
1. Betaine-aldehyde dehydrogenase (BETALDHx), EC 1.2.1.8
   Betaine aldehyde + H2O + NAD+ → Glycine betaine + 2 H+ + NADH  (cytosol)
   Genes: WP_034902014.1 or WP_051697508.1
2. Glycine-cleavage complex (GCCa), EC 1.4.4.2
   Glycine + H+ + Lipoylprotein → CO2 + S Aminomethyldihydrolipoylprotein  (cytosol)
   Genes: (WP_034906288.1 and WP_081845772.1) or (WP_034906288.1 and WP_034906290.1 and WP_081845772.1)

Alternate Carbon and Nitrogen source, Amines and Polyamines Metabolism
1. Betaine-aldehyde dehydrogenase (BETALDHy), EC 1.2.1.8
   Betaine aldehyde + H2O + NADP+ → Glycine betaine + 2 H+ + NADPH  (cytosol)
   Genes: WP_034902014.1

Glycerolipid Synthesis
1. CDAPPA HP (CDAPPA_HP), EC 3.6.1.26
   H2O + CDP-Diacylglycerol Hp specific → CMP + 2 H+ + Phosphatidic acid Hp specific  (cytosol)
2. DASYN HP (DASYN_HP), EC 2.7.7.41
   CTP + H+ + Phosphatidic acid Hp specific ⇌ Diphosphate + CDP-Diacylglycerol Hp specific  (cytosol)
   Genes: WP_034900845.1

Cellulose Metabolism
1. Cellobiose phosphorylase (CEPA), EC 2.4.1.20
   Phosphate + Cellobiose ⇌ D-Glucose 1-phosphate + D-Glucose  (cytosol)
   Genes: WP_034903562.1

Other Amino Acid Metabolism
1. Choline dehydrogenase (CHOLD), EC 1.1.1.1
   Choline + NAD+ → Betaine aldehyde + H+ + NADH  (cytosol)
   Genes: WP_034905676.1 or WP_034906246.1 or WP_081845505.1
2. G glutamyltransferase (GTMLT), EC 2.3.2.2
   L-Alanine + Reduced glutathione → Cys-Gly + 5 L Glutamyl L alanine  (cytosol)

Purine metabolism
1. Deoxyadenosine kinase (DADNK), EC 2.7.1.76
   ATP + Deoxyadenosine → ADP + DAMP + H+  (cytosol)
2. Deoxyguanosine kinase (DGNSK), EC 2.7.1.113, 2.7.1.145, 2.7.1.74
   ATP + Deoxyguanosine → ADP + DGMP + H+  (cytosol)

Pyrimidine metabolism
1. DCTP deaminase (DCTPD2), EC 3.5.4.13
   CTP + H+ + H2O → Ammonium + UTP  (cytosol)
   Genes: WP_034902164.1

Folate biosynthesis
1. Dihydroneopterin aldolase (DHNPA_1)
   Dihydroneopterin → Glycolaldehyde + 2 Amino 4 hydroxy 6 hydroxymethyl 7 8 dihydropteridine  (cytosol)
2. Dihydropteroate synthase (DHPS)
   4-Aminobenzoate + 2 Amino 4 hydroxy 6 hydroxymethyl 7 8 dihydropteridine → Dihydropteroate + H2O  (cytosol)
   Genes: WP_034900495.1

Riboflavin metabolism
1. GTP cyclohydrolase II (GTPCII)
   GTP + 3 H2O → Formate + 2 H+ + Diphosphate + 2 5 Diamino 6 hydroxy 4 5 phosphoribosylamino pyrimidine  (cytosol)
   Genes: WP_034901360.1 or WP_081845601.1
2. Diaminohydroxyphosphoribosylaminopyrimidine deaminase (DHPPDA)
   H+ + H2O + 2 5 Diamino 6 hydroxy 4 5 phosphoribosylamino pyrimidine → 5-Amino-6-(5'-phosphoribosylamino)uracil + Ammonium  (cytosol)

Phosphate and sulfur
1. FMN dependent monooxygenase  hexanesulfonate (FDMO3_1)
   O2 + Flavin mononucleotide reduced + Hexanesulfonate → FMN + H+ + H2O + Sulfite + Hexanal  (cytosol)
2. FMN dependent monooxygenase  taurine (FDMO4_1)
   O2 + Taurine + Flavin mononucleotide reduced → FMN + H+ + H2O + Sulfite + Aminoacetaldehyde  (cytosol)

Glycolysis
1. GADktpp, EC 1.1.99.3
   FAD [cytosol] + D-Gluconate [periplasm] ⇌ FADH2 [cytosol] + 2-Dehydro-D-gluconate [periplasm]

One carbon pool by folate
1. Glycine cleavage complex (GCCb), EC 2.1.2.10
   5,6,7,8-Tetrahydrofolate + S Aminomethyldihydrolipoylprotein → 5,10-Methylenetetrahydrofolate + Ammonium + Dihydrolipolprotein  (cytosol)

Membrane Metabolism
1. GGLUCT2
   5 L Glutamyl L alanine → L-Alanine + 5-Oxoproline  (cytosol)

Galactose metabolism
1. Beta-glucuronidase (tryptophanyl) (GLCAASE3)
   H2O + Tryptophanyl-beta-D-glucuronide → D-Glucuronate + H+ + L-Tryptophan  (cytosol)
2. Glucuronosyltransferase (tryptophanyl) (GLCURT)
   L-Tryptophan + UDP-D-glucuronate ⇌ UDP + Tryptophanyl-beta-D-glucuronide  (cytosol)

Putative Transporters
1. 4-aminobutyrate/glutamate antiport (GLUABUTt7)
   4-Aminobutanoate [cytosol] + L-Glutamate [extracellular space] ⇌ L-Glutamate [cytosol] + 4-Aminobutanoate [extracellular space]

Glyoxylate and dicarboxylate metabolism
1. Glycolate oxidase (GLYCTO1), EC 1.1.3.15
   Glycolate + O2 → Glyoxylate + Hydrogen peroxide  (cytosol)
   Genes: WP_034900737.1
2. Glyoxylate oxidase (GLXO1)
   Glyoxylate + H2O + NAD+ → 2 H+ + NADH + Oxalate  (cytosol)
   Genes: WP_034900736.1 or WP_034906437.1

Glyoxylate Metabolism
1. Glycolate dehydrogenase (NAD) (GLYCLTDx), EC 1.1.1.79
   Glyoxylate + H+ + NADH → Glycolate + NAD+  (cytosol)
   Genes: WP_034904684.1
2. Glycolate dehydrogenase (NADP) (GLYCLTDy), EC 1.1.1.79
   Glyoxylate + H+ + NADPH → Glycolate + NADP+  (cytosol)
   Genes: WP_034904684.1

Glutathione metabolism
1. Glutathione peridoxase (GTHPi), EC 1.11.1.9
   2 Reduced glutathione + Hydrogen peroxide → Oxidized glutathione + 2 H2O  (cytosol)
   Genes: WP_034904770.1
2. 5-Oxoproline amidohydrolase (ATP-hydrolysing) (ir) (OPAH), EC 3.5.2.9
   ATP + 2 H2O + 5-Oxoproline → ADP + L-Glutamate + H+ + Phosphate  (cytosol)
   Genes: WP_034901998.1 or WP_034902030.1

Terpenoid backbone biosynthesis
1. Hydroxymethylglutaryl-CoA lyase (HMGL), EC 4.1.3.4
   Hydroxymethylglutaryl CoA → Acetoacetate + Acetyl-CoA  (cytosol)
   Genes: WP_034902027.1 or WP_034902092.1

Channel-type facilitator
1. Potassium transport out via proton antiport (Kt3r)
   Potassium [cytosol] + H+ [extracellular space] → H+ [cytosol] + Potassium [extracellular space]
   Genes: WP_034903312.1 or WP_034903317.1 or WP_034903320.1 or WP_051697963.1 or WP_051697964.1

Fructose and mannose metabolism
1. Mannose 1 phosphate guanylyltransferase (MAN1PT), EC 2.7.7.13
   GTP + H+ + D-Mannose 1-phosphate → GDP-D-mannose + Diphosphate  (cytosol)
   Genes: WP_034901119.1
2. D sorbitol dehydrogenase  D fructose producing (SBTD_D2), EC 1.1.1.15
   NAD+ + D-Sorbitol → D-Fructose + H+ + NADH  (cytosol)

Inositol phosphate metabolism
1. Myo Inositol 1 phosphate synthase (MI1PS), EC 5.5.1.4
   D-Glucose 6-phosphate → 1D-myo-Inositol 1-phosphate  (cytosol)
   Genes: WP_034900887.1

1 2 Propanediol Catabolism
1. Methylmalonate-semialdehyde dehydrogenase (propanol) (MMSAD2), EC 1.2.1.87
   CoA + NAD+ + Propanal ⇌ H+ + NADH + Propanoyl-CoA  (cytosol)
   Genes: WP_034906263.1

Inositol Metabolism
1. Methylmalonate-semialdehyde dehydrogenase (malonic semialdehyde) (MMSAD3), EC 1.2.1.27
   CoA + Malonate semialdehyde + NAD+ → Acetyl-CoA + CO2 + NADH  (cytosol)
   Genes: WP_034906263.1

Energy Metabolism
1. NADH dehydrogenase (NADHDH)
   3 H+ [cytosol] + NADH [cytosol] + Ubiquinone [cytosol] → NAD+ [cytosol] + 2 H+ [extracellular space] + Ubiquinol [cytosol]
   Genes: WP_034902655.1
2. Succinate dehydrogenase cytochrome b (SUCD3)
   FADH2 + Ubiquinone → FAD + Ubiquinol  (cytosol)
   Genes: WP_034903553.1

NAD Metabolism
1. Nicotinate-mononucleotide adenylyltransferase (NADS2), EC 6.3.5.1
   ATP + Deamino-NAD+ + L-Glutamine + H2O → AMP + L-Glutamate + H+ + NAD+ + Diphosphate  (cytosol)
   Genes: WP_034903833.1
2. Nicotinamide ribonucleotide phosphohydrolase (NMNHYD), EC 3.1.3.5
   H2O + NMN → Phosphate + N Ribosylnicotinamide C11H15N2O5  (cytosol)

Other
1. Ammomnium proton dissociation (NH3c)
   H+ + Ammonia ⇌ Ammonium  (cytosol)
   Genes: none (spontaneous)

Biomass and maintenance functions
1. Nucleoside-triphosphatase (ATP) (NTP1), EC 3.6.4.9
   ATP + H2O → ADP + H+ + Phosphate  (cytosol)
   Genes: WP_034901482.1 or WP_034906555.1
2. ATP maintenance requirement (ATPM), EC 3.6.1.15, 3.6.1.3, 3.6.1.5
   ATP + H2O → ADP + H+ + Phosphate  (cytosol)
   Genes: none (spontaneous)

Fatty Acid Metabolism
1. PLIPA1E160, EC 3.1.1.32
   H2O + Phosphatidylethanolamine (dihexadecanoyl, n-C16:0) → 2-Acyl-sn-glycero-3-phosphoethanolamine (n-C16:0) + H+ + Hexadecanoate (n-C16:0)  (cytosol)
2. PLIPA1E180, EC 3.1.1.32
   H2O + Phosphatidylethanolamine (dioctadecanoyl, n-C18:0) → 2-Acyl-sn-glycero-3-phosphoethanolamine (n-C18:0) + H+ + Octadecanoate (n-C18:0)  (cytosol)

Respiration
1. Polyphosphate kinase (PPK2r)
   ATP + Diphosphate → ADP + Inorganic triphosphate  (cytosol)
   Genes: WP_034902354.1 or WP_034904558.1
2. Polyphosphate kinase (PPKr)
   ATP + Phosphate → ADP + Diphosphate  (cytosol)
   Genes: WP_034902354.1

Secondary transporters
1. D sorbitol transport in via proton symport (SBTt2)
   H+ [extracellular space] + D-Sorbitol [extracellular space] → H+ [cytosol] + D-Sorbitol [cytosol]
   Genes: WP_034900731.1

Oxidoreduction of electron transfer metabolites
1. Succinyl-coA reductase (NADPH) (SSCOARy), EC 1.2.1.76
   H+ + NADPH + Succinyl-CoA ⇌ CoA + NADP+ + Succinic semialdehyde  (cytosol)
   Genes: WP_034904214.1

Cofactor and Prosthetic Group Metabolism
1. Hydrogen peroxide reductase (thioredoxin) (THIORDXi), EC 1.11.1.16
   Hydrogen peroxide + Reduced thioredoxin → 2 H2O + Oxidized thioredoxin  (cytosol)
   Genes: WP_034901129.1 and WP_034902440.1